One subsystem of AGORA2 Staphylococcus aureus subsp aureus 21318, a genome-scale metabolic model of Staphylococcus aureus subsp aureus 21318, version 2.01: 8 reactions and 9 genes.

- L-alanine + Water + Nicotinamide adenine dinucleotide -> proton + Nicotinamide adenine dinucleotide - reduced + Ammonium + Pyruvate in the cytosol. L-alanine dehydrogenase (EC 1.4.1.1), encoded by 904763.3.209.peg or 904763.3.461.peg.
- L-alanine <-> D-alanine in the cytosol. Alanine Racemase (EC 5.1.1.1), encoded by 904763.3.726.peg.
- 2 D-alanine + ATP -> ADP + D-Alanyl-D-alanine + proton + hydrogenphosphate in the cytosol. D-alanine--D-alanine ligase (EC 6.3.2.4), no gene assigned.
- N(omega)-(L-Arginino)succinate <-> L-arginine + Fumarate in the cytosol. Argininosuccinate Lyase (EC 4.3.2.1), encoded by 904763.3.1769_25.peg or 904763.3.2136_26.peg.
- L-aspartate + ATP + L-citrulline -> AMP + N(omega)-(L-Arginino)succinate + proton + Diphosphate in the cytosol. Argininosuccinate Synthase (EC 6.3.4.5), encoded by 904763.3.2135_23.peg.
- L-aspartate + ATP + L-glutamine + Water -> AMP + L-asparagine + L-glutamate + proton + Diphosphate in the cytosol. Asparagine Synthase (Glutamine-Hydrolysing) (EC 6.3.5.4), no gene assigned.
- L-asparagine + Water -> L-aspartate + Ammonium in the cytosol. L-Asparagine Amidohydrolase / Cyanoamino Acid Metabolism / Nitrogen Metabolism Ec:3.5.1.1 Ec:3.5.1.38, encoded by 904763.3.250_15.peg.
- 2-Oxoglutarate + L-aspartate <-> L-glutamate + Oxaloacetate in the cytosol. Aspartate Transaminase (EC 2.6.1.1), encoded by 904763.3.1798.peg or 904763.3.938.peg.

Genes: 904763.3.209.peg, 904763.3.461.peg, 904763.3.726.peg, 904763.3.1769_25.peg, 904763.3.2136_26.peg, 904763.3.2135_23.peg, 904763.3.1798.peg, 904763.3.938.peg, 904763.3.250_15.peg

Subsystem: Alanine and aspartate metabolism